Glycerophospholipid metabolism in Blochmannia endosymbiont of Polyrhachis (Hedomyrma) turneri
Subsystem of KBase model GCF_000973505.1, a genome-scale metabolic model of Blochmannia endosymbiont of Polyrhachis (Hedomyrma) turneri. It holds 46 reactions and 8 genes.
The model file names no subsystems; reactions are grouped by the subsystem or pathway that their identifiers have in BiGG, VMH, KEGG or MetaCyc, so a group may be only a fragment of its pathway.

1. sn-Glycerol-3-phosphate:NADP+ 2-oxidoreductase, EC 1.1.1.94
   NADP + Glycerol-3-phosphate <=> NADPH + H+ + Glycerone-phosphate  (cytosol)
   Genes: BTURN675_RS03005

2. sn-Glycerol-3-phosphate:NAD+ 2-oxidoreductase, EC 1.1.1.8, 1.1.1.94
   NAD + Glycerol-3-phosphate <=> NADH + H+ + Glycerone-phosphate  (cytosol)
   Genes: BTURN675_RS03005

3. glycerol-3-phosphate acyltransferase (C18:0), EC 2.3.1.15
   H+ + Glycerol-3-phosphate + Octadecanoyl-ACP => ACP + 1-octadecanoyl-sn-glycerol 3-phosphate  (cytosol)
   Genes: BTURN675_RS00275 and BTURN675_RS01960

4. 1-octadecanoyl-sn-glycerol 3-phosphate O-acyltransferase (n-C18:0), EC 2.3.1.51
   2 H+ + Octadecanoyl-ACP + 1-octadecanoyl-sn-glycerol 3-phosphate => ACP + 1,2-dioctadecanoyl-sn-glycerol 3-phosphate  (cytosol)
   Genes: BTURN675_RS00300

5. CDP-diacylglycerol synthetase (n-C18:0), EC 2.7.7.41
   CTP + 1,2-dioctadecanoyl-sn-glycerol 3-phosphate <=> PPi + H+ + CDP-1,2-dioctadecanoylglycerol  (cytosol)
   Genes: BTURN675_RS01375

6. Phosphatidylserine syntase (n-C18:0), EC 2.7.8.8
   L-Serine + CDP-1,2-dioctadecanoylglycerol => CMP + 2 H+ + phosphatidylserine dioctadecanoyl  (cytosol)
   Genes: BTURN675_RS02725

7. Phosphatidylserine decarboxylase (n-C18:0), EC 4.1.1.65
   2 H+ + phosphatidylserine dioctadecanoyl <=> CO2 + phosphatidylethanolamine dioctadecanoyl  (cytosol)
   Genes: BTURN675_RS00335

8. Phosphatidylglycerol synthase (n-C18:0), EC 2.7.8.5
   Glycerol-3-phosphate + CDP-1,2-dioctadecanoylglycerol <=> CMP + Phosphatidylglycerophosphate dioctadecanoyl  (cytosol)
   Genes: BTURN675_RS02000

9. cardiolipin hydrolase (periplasm, n-C18:0)
   1,2-dioctadecanoyl-sn-glycerol 3-phosphate + Phosphatidylglycerol dioctadecanoyl => H2O + cardiolipin tetraoctadecanoyl  (cytosol)

10. cardiolipin synthase (periplasmic, n-C18:0)
   Glycerol + cardiolipin tetraoctadecanoyl => 2 Phosphatidylglycerol dioctadecanoyl  (cytosol)

11. glycerol-3-phosphate acyltransferase (C12:0), EC 2.3.1.15
   Glycerol-3-phosphate + Dodecanoyl-ACP => ACP + 1-dodecanoyl-sn-glycerol 3-phosphate  (cytosol)
   Genes: BTURN675_RS00275 and BTURN675_RS01960

12. 1-tetradecanoyl-sn-glycerol 3-phosphate O-acyltransferase (n-C12:0), EC 2.3.1.51
   H+ + Dodecanoyl-ACP + 1-dodecanoyl-sn-glycerol 3-phosphate => ACP + 1,2-didodecanoyl-sn-glycerol 3-phosphate  (cytosol)
   Genes: BTURN675_RS00300

13. CDP-diacylglycerol synthetase (n-C12:0), EC 2.7.7.41
   CTP + 1,2-didodecanoyl-sn-glycerol 3-phosphate <=> PPi + H+ + CDP-1,2-didodecanoylglycerol  (cytosol)
   Genes: BTURN675_RS01375

14. Phosphatidylserine syntase (n-C12:0), EC 2.7.8.8
   L-Serine + CDP-1,2-didodecanoylglycerol => CMP + 2 H+ + phosphatidylserine didodecanoyl  (cytosol)
   Genes: BTURN675_RS02725

15. Phosphatidylserine decarboxylase (n-C12:0), EC 4.1.1.65
   2 H+ + phosphatidylserine didodecanoyl <=> CO2 + phosphatidylethanolamine didodecanoyl  (cytosol)
   Genes: BTURN675_RS00335

16. Phosphatidylglycerol synthase (n-C12:0), EC 2.7.8.5
   Glycerol-3-phosphate + CDP-1,2-didodecanoylglycerol <=> CMP + Phosphatidylglycerophosphate didodecanoyl  (cytosol)
   Genes: BTURN675_RS02000

17. glycerol-3-phosphate acyltransferase (C14:0), EC 2.3.1.15
   Glycerol-3-phosphate + Myristoyl-ACP => ACP + 1-tetradecanoyl-sn-glycerol 3-phosphate  (cytosol)
   Genes: BTURN675_RS00275 and BTURN675_RS01960

18. 1-tetradecanoyl-sn-glycerol 3-phosphate O-acyltransferase (n-C14:0), EC 2.3.1.51
   H+ + Myristoyl-ACP + 1-tetradecanoyl-sn-glycerol 3-phosphate => ACP + 1,2-ditetradecanoyl-sn-glycerol 3-phosphate  (cytosol)
   Genes: BTURN675_RS00300

19. CDP-diacylglycerol synthetase (n-C14:0), EC 2.7.7.41
   CTP + 1,2-ditetradecanoyl-sn-glycerol 3-phosphate <=> PPi + H+ + CDP-1,2-ditetradecanoylglycerol  (cytosol)
   Genes: BTURN675_RS01375

20. Phosphatidylserine syntase (n-C14:0), EC 2.7.8.8
   L-Serine + CDP-1,2-ditetradecanoylglycerol => CMP + 2 H+ + phosphatidylserine ditetradecanoyl  (cytosol)
   Genes: BTURN675_RS02725

21. Phosphatidylserine decarboxylase (n-C14:0), EC 4.1.1.65
   2 H+ + phosphatidylserine ditetradecanoyl <=> CO2 + phosphatidylethanolamine ditetradecanoyl  (cytosol)
   Genes: BTURN675_RS00335

22. Phosphatidylglycerol synthase (n-C14:0), EC 2.7.8.5
   Glycerol-3-phosphate + CDP-1,2-ditetradecanoylglycerol <=> CMP + Phosphatidylglycerophosphate ditetradecanoyl  (cytosol)
   Genes: BTURN675_RS02000

23. glycerol-3-phosphate acyltransferase (C18:1), EC 2.3.1.15
   2 H+ + Glycerol-3-phosphate + Octadecenoyl-ACP => ACP + 1-octadec-11-enoyl-sn-glycerol 3-phosphate  (cytosol)
   Genes: BTURN675_RS00275 and BTURN675_RS01960

24. 1-octadec-7-enoyl-sn-glycerol 3-phosphate O-acyltransferase (n-C18:1), EC 2.3.1.51
   H+ + Octadecenoyl-ACP + 1-octadec-11-enoyl-sn-glycerol 3-phosphate => ACP + 1,2-dioctadec-11-enoyl-sn-glycerol 3-phosphate  (cytosol)
   Genes: BTURN675_RS00300

25. CDP-diacylglycerol synthetase (n-C18:1), EC 2.7.7.41
   CTP + 1,2-dioctadec-11-enoyl-sn-glycerol 3-phosphate <=> PPi + H+ + CDP-1,2-dioctadec-11-enoylglycerol  (cytosol)
   Genes: BTURN675_RS01375

26. Phosphatidylglycerol synthase (n-C18:1), EC 2.7.8.5
   Glycerol-3-phosphate + CDP-1,2-dioctadec-11-enoylglycerol <=> CMP + Phosphatidylglycerophosphate dioctadec-11-enoyl  (cytosol)
   Genes: BTURN675_RS02000

27. Phosphatidylserine syntase (n-C18:1), EC 2.7.8.8
   L-Serine + CDP-1,2-dioctadec-11-enoylglycerol => CMP + 2 H+ + phosphatidylserine dioctadec-11-enoyl  (cytosol)
   Genes: BTURN675_RS02725

28. Phosphatidylserine decarboxylase (n-C18:1), EC 4.1.1.65
   2 H+ + phosphatidylserine dioctadec-11-enoyl <=> CO2 + phosphatidylethanolamine dioctadec-11-enoyl  (cytosol)
   Genes: BTURN675_RS00335

29. glycerol-3-phosphate acyltransferase (C14:1), EC 2.3.1.15
   2 H+ + Glycerol-3-phosphate + Tetradecenoyl-ACP => ACP + 1-tetradec-7-enoyl-sn-glycerol 3-phosphate  (cytosol)
   Genes: BTURN675_RS00275 and BTURN675_RS01960

30. 1-tetradec-7-enoyl-sn-glycerol 3-phosphate O-acyltransferase (n-C14:1), EC 2.3.1.51
   H+ + Tetradecenoyl-ACP + 1-tetradec-7-enoyl-sn-glycerol 3-phosphate => ACP + 1,2-ditetradec-7-enoyl-sn-glycerol 3-phosphate  (cytosol)
   Genes: BTURN675_RS00300

31. CDP-diacylglycerol synthetase (n-C14:1), EC 2.7.7.41
   CTP + 1,2-ditetradec-7-enoyl-sn-glycerol 3-phosphate <=> PPi + H+ + CDP-1,2-ditetradec-7-enoylglycerol  (cytosol)
   Genes: BTURN675_RS01375

32. Phosphatidylglycerol synthase (n-C14:1), EC 2.7.8.5
   Glycerol-3-phosphate + CDP-1,2-ditetradec-7-enoylglycerol <=> CMP + Phosphatidylglycerophosphate ditetradec-7-enoyl  (cytosol)
   Genes: BTURN675_RS02000

33. Phosphatidylserine syntase (n-C14:1), EC 2.7.8.8
   L-Serine + CDP-1,2-ditetradec-7-enoylglycerol => CMP + 2 H+ + phosphatidylserine ditetradec-7-enoyl  (cytosol)
   Genes: BTURN675_RS02725

34. Phosphatidylserine decarboxylase (n-C14:1), EC 4.1.1.65
   2 H+ + phosphatidylserine ditetradec-7-enoyl <=> CO2 + phosphatidylethanolamine ditetradec-7-enoyl  (cytosol)
   Genes: BTURN675_RS00335

35. glycerol-3-phosphate acyltransferase (C16:1), EC 2.3.1.15
   2 H+ + Glycerol-3-phosphate + Hexadecenoyl-ACP => ACP + 1-hexadec-9-enoyl-sn-glycerol 3-phosphate  (cytosol)
   Genes: BTURN675_RS00275 and BTURN675_RS01960

36. 1-hexadec-7-enoyl-sn-glycerol 3-phosphate O-acyltransferase (n-C16:1), EC 2.3.1.51
   H+ + Hexadecenoyl-ACP + 1-hexadec-9-enoyl-sn-glycerol 3-phosphate => ACP + 1,2-dihexadec-9-enoyl-sn-glycerol 3-phosphate  (cytosol)
   Genes: BTURN675_RS00300

37. CDP-diacylglycerol synthetase (n-C16:1), EC 2.7.7.41
   CTP + 1,2-dihexadec-9-enoyl-sn-glycerol 3-phosphate <=> PPi + H+ + CDP-1,2-dihexadec-9-enoylglycerol  (cytosol)
   Genes: BTURN675_RS01375

38. Phosphatidylserine syntase (n-C16:1), EC 2.7.8.8
   L-Serine + CDP-1,2-dihexadec-9-enoylglycerol => CMP + 2 H+ + phosphatidylserine dihexadec-9-enoyl  (cytosol)
   Genes: BTURN675_RS02725

39. Phosphatidylserine decarboxylase (n-C16:1), EC 4.1.1.65
   2 H+ + phosphatidylserine dihexadec-9-enoyl <=> CO2 + phosphatidylethanolamine dihexadec-9enoyl  (cytosol)
   Genes: BTURN675_RS00335

40. Phosphatidylglycerol synthase (n-C16:1), EC 2.7.8.5
   Glycerol-3-phosphate + CDP-1,2-dihexadec-9-enoylglycerol <=> CMP + Phosphatidylglycerophosphate dihexadec-9-enoyl  (cytosol)
   Genes: BTURN675_RS02000

41. glycerol-3-phosphate acyltransferase (C16:0), EC 2.3.1.15
   2 H+ + Glycerol-3-phosphate + Palmitoyl-ACP => ACP + 1-hexadecanoyl-sn-glycerol 3-phosphate  (cytosol)
   Genes: BTURN675_RS00275 and BTURN675_RS01960

42. 1-hexadecanoyl-sn-glycerol 3-phosphate O-acyltransferase (n-C16:0), EC 2.3.1.51
   H+ + Palmitoyl-ACP + 1-hexadecanoyl-sn-glycerol 3-phosphate => ACP + 1,2-dihexadecanoyl-sn-glycerol 3-phosphate  (cytosol)
   Genes: BTURN675_RS00300

43. CDP-diacylglycerol synthetase (n-C16:0), EC 2.7.7.41
   CTP + 1,2-dihexadecanoyl-sn-glycerol 3-phosphate <=> PPi + H+ + CDP-1,2-dihexadecanoylglycerol  (cytosol)
   Genes: BTURN675_RS01375

44. Phosphatidylglycerol synthase (n-C16:0), EC 2.7.8.5
   Glycerol-3-phosphate + CDP-1,2-dihexadecanoylglycerol <=> CMP + Phosphatidylglycerophosphate dihexadecanoyl  (cytosol)
   Genes: BTURN675_RS02000

45. Phosphatidylserine syntase (n-C16:0), EC 2.7.8.8
   L-Serine + CDP-1,2-dihexadecanoylglycerol => CMP + 2 H+ + phosphatidylserine dihexadecanoyl  (cytosol)
   Genes: BTURN675_RS02725

46. Phosphatidylserine decarboxylase (n-C16:0), EC 4.1.1.65
   2 H+ + phosphatidylserine dihexadecanoyl <=> CO2 + phosphatidylethanolamine dihexadecanoyl  (cytosol)
   Genes: BTURN675_RS00335

Genes: BTURN675_RS00300, BTURN675_RS01375, BTURN675_RS02725, BTURN675_RS00335, BTURN675_RS03005, BTURN675_RS00275, BTURN675_RS01960, BTURN675_RS02000